Heme Biosynthesis in Homo sapiens
Subsystem of Homo sapiens (matthiaskoenig/cy3sbml), a genome-scale metabolic model of Homo sapiens. It holds 9 reactions and 7 genes.

- 2 5-Amino-4-oxopentanoate -> 2 H2O + H+ + Porphobilinogen in the cytosol. Porphobilinogen synthase (EC 4.2.1.24), encoded by ALAD.
- H2O + 4 Porphobilinogen -> Hydroxymethylbilane + 4 Ammonium in the cytosol. Hydroxymethylbilane synthase (EC 2.5.1.61, 4.3.1.8), encoded by HMBS.
- Hydroxymethylbilane -> H2O + Uroporphyrinogen III in the cytosol. Uroporphyrinogen-III synthase (EC 4.2.1.75), encoded by UROS.
- 4 H+ + Uroporphyrinogen III -> 4 CO2 + Coproporphyrinogen III in the cytosol. Uroporphyrinogen decarboxylase (uroporphyrinogen III) (EC 4.1.1.37), encoded by UROD.
- Coproporphyrinogen III + 2 H+ + O2 -> 2 CO2 + 2 H2O + Protoporphyrinogen IX in the cytosol. Coproporphyrinogen oxidase (O2 required) (EC 1.3.3.3), encoded by CPOX.
- Protoporphyrinogen IX [cytosol] <-> Protoporphyrinogen IX [mitochondria]. Protoporphyrinogen IX mitochondrial transport, no gene assigned.
- 3 O2 + 2 Protoporphyrinogen IX -> 6 H2O + 2 Protoporphyrin in the mitochondria. Protoporphyrinogen oxidase  mitochondrial (EC 1.3.3.4), encoded by PPOX.
- Fe2+ + Protoporphyrin -> 2 H+ + Protoheme in the mitochondria. Ferrochelatase  mitochondrial (EC 4.99.1.1), encoded by FECH.
- 5-Amino-4-oxopentanoate [cytosol] <-> 5-Amino-4-oxopentanoate [mitochondria]. 5 Aminolevulinate mitochondrial transport, no gene assigned.

Genes: UROD, UROS, PPOX, ALAD, FECH, CPOX, HMBS